One subsystem of Gut microbiome atlas model msp_0278, a genome-scale metabolic model of Erysipelotrichaceae bacterium 3 1 53 (metagenomic species pangenome msp_0278): 19 reactions.
The model file names no subsystems; reactions are grouped by the subsystem or pathway that their identifiers have in BiGG, VMH, KEGG or MetaCyc, so a group may be only a fragment of its pathway.

1. ATP:D-ribose 5-phosphotransferase, EC 2.7.1.15
   ATP + D-Ribose => ADP + ribose-5-phosphate  (cytosol)

2. ATP:D-ribose-5-phosphate pyrophosphotransferase, EC 2.7.6.1
   ATP + ribose-5-phosphate => AMP + PRPP  (cytosol)

3. D-Ribose-5-phosphate ketol-isomerase, EC 5.3.1.6
   ribose-5-phosphate <=> D-Ribulose5-phosphate  (cytosol)

4. 6-Phospho-D-gluconate:NADP+ 2-oxidoreductase (decarboxylating), EC 1.1.1.44
   NADP + 6-Phospho-D-gluconate <=> NADPH + CO2 + D-Ribulose5-phosphate  (cytosol)

5. D-Ribulose-5-phosphate 3-epimerase, EC 5.1.3.1
   D-Ribulose5-phosphate <=> D-Xylulose5-phosphate  (cytosol)

6. D-arabino-3-Hexulose 6-phosphate formaldehyde-lyase, EC 4.1.2.-
   Formaldehyde + D-Ribulose5-phosphate => D-arabino-6-Phospho-hex-3-ulose  (cytosol)

7. D-Ribose 1,5-phosphomutase, EC 5.4.2.2, 5.4.2.7
   Ribose 1-phosphate <=> ribose-5-phosphate  (cytosol)

8. beta-D-Glucose:NAD+ 1-oxoreductase, EC 1.1.1.47
   NAD + beta-D-Glucose <=> NADH + H+ + Gluconolactone  (cytosol)

9. beta-D-Glucose:NADP+ 1-oxoreductase, EC 1.1.1.47
   NADP + beta-D-Glucose <=> NADPH + H+ + Gluconolactone  (cytosol)

10. D-gluconate:NADP+ oxidoreductase, EC 1.1.1.215
   NADPH + H+ + 2-Dehydro-D-gluconate => NADP + GLCN  (cytosol)

11. beta-D-Glucose-6-phosphate:NADP+ 1-oxoreductase, EC 1.1.1.49
   NADP + beta-D-Glucose 6-phosphate <=> NADPH + H+ + 6-phospho-D-glucono-1-5-lactone  (cytosol)

12. 6-Phospho-D-glucono-1,5-lactone lactonohydrolase, EC 3.1.1.31
   H2O + 6-phospho-D-glucono-1-5-lactone => H+ + 6-Phospho-D-gluconate  (cytosol)

13. 2-Deoxy-D-ribose 1-phosphate 1,5-phosphomutase, EC 5.4.2.7
   deoxyribose-1-phosphate <=> deoxyribose-5-phosphate  (cytosol)

14. 2-Deoxy-D-ribose-5-phosphate acetaldehyde-lyase, EC 4.1.2.4
   deoxyribose-5-phosphate <=> Acetaldehyde + Glyceraldehyde3-phosphate  (cytosol)

15. Sedoheptulose-7-phosphate:D-glyceraldehyde-3-phosphate, EC 2.2.1.1
   Glyceraldehyde3-phosphate + Sedoheptulose7-phosphate => ribose-5-phosphate + D-Xylulose5-phosphate  (cytosol)

16. Sedoheptulose-7-phosphate:D-glyceraldehyde-3-phosphate, EC 2.2.1.2
   Glyceraldehyde3-phosphate + Sedoheptulose7-phosphate <=> D-fructose-6-phosphate + D-Erythrose4-phosphate  (cytosol)

17. 2-dehydro-3-deoxy-D-gluconate-6-phosphate, EC 4.1.2.14
   2-Keto-3-deoxy-6-phosphogluconate <=> Pyruvate + Glyceraldehyde3-phosphate  (cytosol)

18. Deoxyribokinase, EC 2.7.1.15
   ADP + deoxyribose-5-phosphate <=> ATP + Thyminose  (cytosol)

19. glycerate kinase, EC 2.7.1.31
   ATP + Glycerate => ADP + 2-Phospho-D-glycerate  (cytosol)

Subsystem: Pentose phosphate pathway